Path2Models BMID000000142660: Aminobenzoate degradation
Organism: Paenibacillus polymyxa M1
3 reactions and 5 genes.
The model assigns no subsystems; reactions are grouped by the KEGG pathway of their KEGG reaction, so a group may be only a fragment of its pathway. Arrows are two-way because the pipeline did not curate directions.

reaction | equation | compartment | EC | gene rule | PMID
MNXR6332_i: 4-Nitrophenyl phosphate phosphohydrolase | H2O + 4-nitrophenyl phosphate <-> H(+) + 4-nitrophenolate + phosphate | intracellular | 3.1.3.1, 3.1.3.2, 3.1.3.41 | PPM_1284 or PPM_2871 | -
MNXR9831_i: Acylamide aminohydrolase | H2O + benzamide <-> NH4(+) + benzoate | intracellular | 3.5.1.13, 3.5.1.4, 3.5.5.1 | PPM_1488 or PPM_2340 | -
MNXR60527_i: 3-hydroxy-5-oxohexanoyl-CoA:acetate CoA-transferase | acetate + 3-hydroxy-5- oxohexanoyl-CoA <-> acetyl-CoA(4-) + 3-hydroxy-5-oxohexanoate | intracellular | 2.8.3.-, 2.8.3.8 | PPM_1144 | -

Genes: PPM_1284, PPM_2871, PPM_1488, PPM_2340, PPM_1144